S38_minglc_871_04-11-2021 (andreas-wagner-uzh/community-assembly-2022): Transport (part 1 of 3)
Organism: an organism or community that the file does not name
775 reactions.
The model file names no subsystems; reactions are grouped by the subsystem or pathway that their identifiers have in BiGG, VMH, KEGG or MetaCyc, so a group may be only a fragment of its pathway.

reaction | equation | compartment | EC | gene rule | PMID
ijo1366_T_ECOLI_1392_14GLUCANtexi | 14glucan [extracellular space] -> 14glucan [periplasm] | several | - | - | -
ijo1366_T_ECOLI_1393_14GLUCANabcpp | 14glucan [periplasm] + H2O [cytosol] + ATP [cytosol] -> 1,4-alpha-D-glucan [cytosol] + ADP [cytosol] + Phosphate [cytosol] + H+ [cytosol] | several | - | - | -
ijo1366_T_ECOLI_2034_SULFACtex | sulfac [extracellular space] <-> sulfac [periplasm] | several | - | - | -
ijo1366_T_ECOLI_1633_SULFACabcpp | H2O [cytosol] + ATP [cytosol] + sulfac [periplasm] -> ADP [cytosol] + Phosphate [cytosol] + H+ [cytosol] + Sulfoacetate [cytosol] | several | - | - | -
ECOLI_1464_ACOLIPAtex_nottransport | acolipa [periplasm] -> acolipa [extracellular space] | several | - | - | -
ijo1366_T_ECOLI_1935_MALDtex | D-Malate [extracellular space] <-> D-Malate [periplasm] | several | - | - | -
ijo1366_T_ECOLI_1367_MALDt2_2pp | 2 H+ [periplasm] + D-Malate [periplasm] -> 2 H+ [cytosol] + mal-D [cytosol] | several | - | - | -
ijo1366_T_ECOLI_1818_GLYCAtex | Glycerate [extracellular space] <-> Glycerate [periplasm] | several | - | - | -
ijo1366_T_ECOLI_1819_GLYCAt2rpp | H+ [periplasm] + Glycerate [periplasm] <-> H+ [cytosol] + glyc-R [cytosol] | several | - | - | -
ijo1366_T_ECOLI_1544_CTBTabcpp | H2O [cytosol] + ATP [cytosol] + 4-(Trimethylammonio)but-2-enoate [periplasm] -> ADP [cytosol] + Phosphate [cytosol] + H+ [cytosol] + 4-(Trimethylammonio)but-2-enoate [cytosol] | several | - | - | -
ijo1366_T_ECOLI_1677_CTBTt2rpp | H+ [periplasm] + 4-(Trimethylammonio)but-2-enoate [periplasm] <-> H+ [cytosol] + 4-(Trimethylammonio)but-2-enoate [cytosol] | several | - | - | -
ijo1366_T_ECOLI_1603_PA181abcpp | H2O [cytosol] + ATP [cytosol] + 1,2-dioctadec-11-enoyl-sn-glycerol 3-phosphate [cytosol] -> ADP [cytosol] + Phosphate [cytosol] + H+ [cytosol] + pa181 [periplasm] | several | - | - | -
ijo1366_T_ECOLI_1693_DAMPtex | dAMP [extracellular space] <-> dAMP [periplasm] | several | - | - | -
ijo1366_T_ECOLI_1997_ORNtex | 2,5-Diaminopentanoate [extracellular space] <-> 2,5-Diaminopentanoate [periplasm] | several | - | - | -
ijo1366_T_ECOLI_1596_ORNabcpp | H2O [cytosol] + ATP [cytosol] + 2,5-Diaminopentanoate [periplasm] -> ADP [cytosol] + Phosphate [cytosol] + H+ [cytosol] + orn [cytosol] | several | - | - | -
ijo1366_T_ECOLI_1996_PTRCORNt7pp | ptrc [periplasm] + orn [cytosol] <-> Putrescine [cytosol] + 2,5-Diaminopentanoate [periplasm] | several | - | - | -
ijo1366_T_ECOLI_1510_ARGORNt7pp | arg-L [periplasm] + orn [cytosol] <-> L-Arginine [cytosol] + 2,5-Diaminopentanoate [periplasm] | several | - | - | -
ijo1366_T_ECOLI_1507_ARGt3pp | L-Arginine [cytosol] + H+ [periplasm] -> arg-L [periplasm] + H+ [cytosol] | several | - | - | -
ijo1366_T_ECOLI_1508_ARGtex | arg-L [extracellular space] <-> arg-L [periplasm] | several | - | - | -
ijo1366_T_ECOLI_1509_ARGabcpp | H2O [cytosol] + ATP [cytosol] + arg-L [periplasm] -> ADP [cytosol] + Phosphate [cytosol] + L-Arginine [cytosol] + H+ [cytosol] | several | - | - | -
ijo1366_T_ECOLI_1476_ARGAGMt7pp | arg-L [periplasm] + agm [cytosol] <-> L-Arginine [cytosol] + agm [periplasm] | several | - | - | -
ijo1366_T_ECOLI_1477_AGMtex | agm [extracellular space] <-> agm [periplasm] | several | - | - | -
ijo1366_T_ECOLI_1763_FUMtex | Fumarate [extracellular space] <-> Fumarate [periplasm] | several | - | - | -
ijo1366_T_ECOLI_1764_FUMt2_2pp | 2 H+ [periplasm] + Fumarate [periplasm] -> 2 H+ [cytosol] + fum [cytosol] | several | - | - | -
T_ECOLI_1766_SUCFUMtpp | Succinate [cytosol] + Fumarate [periplasm] <-> succ [periplasm] + fum [cytosol] | several | - | - | -
ijo1366_T_ECOLI_2032_SUCCtex | Succinate [extracellular space] <-> succ [periplasm] | several | - | - | -
ijo1366_T_ECOLI_1373_SUCCt2_2pp | succ [periplasm] + 2 H+ [periplasm] -> Succinate [cytosol] + 2 H+ [cytosol] | several | - | - | -
ijo1366_T_ECOLI_2031_TARTRt7pp | Succinate [cytosol] + tartr-L [periplasm] <-> succ [periplasm] + tartr-L [cytosol] | several | - | - | -
ijo1366_T_ECOLI_1377_SUCCt2_3pp | succ [periplasm] + 3 H+ [periplasm] -> Succinate [cytosol] + 3 H+ [cytosol] | several | - | - | -
ijo1366_T_ECOLI_1879_SUCCt3pp | Succinate [cytosol] + H+ [periplasm] -> succ [periplasm] + H+ [cytosol] | several | - | - | -
ijo1366_T_ECOLI_1658_CITt7pp | Succinate [cytosol] + cit [periplasm] -> succ [periplasm] + Citrate [cytosol] | several | - | - | -
Citrate transport out via proton antiport (periplasm) | H+ [periplasm] + Citrate [cytosol] -> H+ [cytosol] + cit [periplasm] | several | - | - | -
ijo1366_T_ECOLI_1657_CITtex | cit [extracellular space] <-> cit [periplasm] | several | - | - | -
ijo1366_T_ECOLI_1765_FUMt2_3pp | 3 H+ [periplasm] + Fumarate [periplasm] -> 3 H+ [cytosol] + fum [cytosol] | several | - | - | -
ijo1366_T_ECOLI_1940_MALTPTtexi | maltpt [extracellular space] -> maltpt [periplasm] | several | - | - | -
ijo1366_T_ECOLI_1584_MALTPTabcpp | H2O [cytosol] + ATP [cytosol] + maltpt [periplasm] -> ADP [cytosol] + Phosphate [cytosol] + H+ [cytosol] + Maltopentaose [cytosol] | several | - | - | -
ijo1366_T_ECOLI_1410_2AGPE181tipp | 2agpe181 [periplasm] -> 2-Acyl-sn-glycero-3-phosphoethanolamine (n-C18:1) [cytosol] | several | - | - | -
ijo1366_T_ECOLI_1426_2AGPA160tipp | 2hdecg3p [periplasm] -> 2-hexadecanoyl-sn-glycerol 3-phosphate [cytosol] | several | - | - | -
ijo1366_T_ECOLI_2022_SBTtex | Sorbitol [extracellular space] <-> Sorbitol [periplasm] | several | - | - | -
ijo1366_T_ECOLI_2001_SBTptspp | Phosphoenolpyruvate [cytosol] + Sorbitol [periplasm] -> Pyruvate [cytosol] + sbt6p [cytosol] | several | - | - | -
ijo1366_T_ECOLI_1874_PYRt2rpp | pyr [periplasm] + H+ [periplasm] <-> Pyruvate [cytosol] + H+ [cytosol] | several | - | - | -
ijo1366_T_ECOLI_2009_PPALtpp | Propanal [cytosol] <-> Propanal [periplasm] | several | - | - | -
ijo1366_T_ECOLI_2010_PPALtex | ppal [extracellular space] <-> Propanal [periplasm] | several | - | - | -
ijo1366_T_ECOLI_2014_PROGLYtex | progly [extracellular space] <-> progly [periplasm] | several | - | - | -
ijo1366_T_ECOLI_1628_PROGLYabcpp | H2O [cytosol] + ATP [cytosol] + progly [periplasm] -> ADP [cytosol] + Phosphate [cytosol] + H+ [cytosol] + L-Prolinylglycine [cytosol] | several | - | - | -
ijo1366_T_ECOLI_1737_FE3DCITtonex | H+ [periplasm] + fe3dcit [extracellular space] -> H+ [cytosol] + fe3dcit [periplasm] | several | - | - | -
ijo1366_T_ECOLI_1553_FE3DCITabcpp | H2O [cytosol] + ATP [cytosol] + fe3dcit [periplasm] -> ADP [cytosol] + Phosphate [cytosol] + H+ [cytosol] + 2 Citrate [cytosol] + fe3 [cytosol] | several | - | - | -
ijo1366_T_ECOLI_2064_UREAtex | urea [extracellular space] <-> urea [periplasm] | several | - | - | -
ijo1366_T_ECOLI_2065_UREAtpp | urea [periplasm] <-> urea [cytosol] | several | - | - | -
ijo1366_T_ECOLI_1998_OROTtex | orot [extracellular space] <-> orot [periplasm] | several | - | - | -
ijo1366_T_ECOLI_1372_OROTt2_2pp | 2 H+ [periplasm] + orot [periplasm] -> 2 H+ [cytosol] + orot [cytosol] | several | - | - | -
ijo1366_T_ECOLI_1460_ACMUMtex | acmum [extracellular space] -> acmum [periplasm] | several | - | - | -
ijo1366_T_ECOLI_1461_ACMUMptspp | Phosphoenolpyruvate [cytosol] + acmum [periplasm] -> Pyruvate [cytosol] + N-acetylmuramate 6-phosphate [cytosol] | several | - | - | -
ijo1366_T_ECOLI_1929_LCTStex | lcts [extracellular space] <-> LACT [periplasm] | several | - | - | -
ijo1366_T_ECOLI_1853_LCTStpp | H+ [periplasm] + LACT [periplasm] <-> H+ [cytosol] + LACT [cytosol] | several | - | - | -
ijo1366_T_ECOLI_1852_LCTSt3ipp | H+ [periplasm] + LACT [cytosol] -> H+ [cytosol] + LACT [periplasm] | several | - | - | -
ijo1366_T_ECOLI_1903_H2St1pp | H2S [cytosol] -> h2s [periplasm] | several | - | - | -
ijo1366_T_ECOLI_1904_H2Stex | h2s [extracellular space] <-> h2s [periplasm] | several | - | - | -
ijo1366_T_ECOLI_1957_MMETtex | mmet [extracellular space] <-> mmet [periplasm] | several | - | - | -
ijo1366_T_ECOLI_1860_MMETt2pp | H+ [periplasm] + mmet [periplasm] -> H+ [cytosol] + mmet [cytosol] | several | - | - | -
ijo1366_T_ECOLI_1947_MANGLYCtex | manglyc [extracellular space] <-> manglyc [periplasm] | several | - | - | -
ijo1366_T_ECOLI_1948_MANGLYCptspp | Phosphoenolpyruvate [cytosol] + manglyc [periplasm] -> Pyruvate [cytosol] + 2(alpha-D-Mannosyl-6-phosphate)-D-glycerate [cytosol] | several | - | - | -
ijo1366_T_ECOLI_1761_FUCtex | fuc-L [extracellular space] <-> fuc-L [periplasm] | several | - | - | -
ijo1366_T_ECOLI_1762_FUCtpp | H+ [periplasm] + fuc-L [periplasm] <-> H+ [cytosol] + fuc-L [cytosol] | several | - | - | -
ijo1366_T_ECOLI_1800_GLCNtex | glcn [extracellular space] <-> glcn [periplasm] | several | - | - | -
ijo1366_T_ECOLI_1801_GLCNt2rpp | H+ [periplasm] + glcn [periplasm] <-> H+ [cytosol] + glcn [cytosol] | several | - | - | -
ijo1366_T_ECOLI_2033_SUCRtex | sucr [extracellular space] <-> sucr [periplasm] | several | - | - | -
ijo1366_T_ECOLI_2002_SUCptspp | Phosphoenolpyruvate [cytosol] + sucr [periplasm] -> Pyruvate [cytosol] + suc6p [cytosol] | several | - | - | -
ijo1366_T_ECOLI_1543_CRNabcpp | H2O [cytosol] + ATP [cytosol] + crn [periplasm] -> ADP [cytosol] + Phosphate [cytosol] + H+ [cytosol] + crn [cytosol] | several | - | - | -
ijo1366_T_ECOLI_1674_CRNt2rpp | H+ [periplasm] + crn [periplasm] <-> H+ [cytosol] + crn [cytosol] | several | - | - | -
ijo1366_T_ECOLI_2007_PNTOtex | pnto-R [extracellular space] <-> pnto-R [periplasm] | several | - | - | -
ijo1366_T_ECOLI_1969_PNTOt4pp | pnto-R [periplasm] + na1 [periplasm] -> pnto-R [cytosol] + na1 [cytosol] | several | - | - | -
ijo1366_T_ECOLI_1864_NAt3pp | H+ [periplasm] + na1 [cytosol] -> H+ [cytosol] + na1 [periplasm] | several | - | - | -
ijo1366_T_ECOLI_1813_GLYt4pp | gly [periplasm] + na1 [periplasm] -> Glycine [cytosol] + na1 [cytosol] | several | - | - | -
ijo1366_GLYt2pp_copy2 | gly [periplasm] + H+ [periplasm] <-> Glycine [cytosol] + H+ [cytosol] | several | - | - | -
ijo1366_T_ECOLI_1369_NAt3_2pp | 2 H+ [periplasm] + na1 [cytosol] -> 2 H+ [cytosol] + na1 [periplasm] | several | - | - | -
ijo1366_T_ECOLI_1810_GLUt4pp | glu-L [periplasm] + na1 [periplasm] -> L-Glutamate [cytosol] + na1 [cytosol] | several | - | - | -
ijo1366_T_ECOLI_1809_GLUt2rpp | glu-L [periplasm] + H+ [periplasm] <-> L-Glutamate [cytosol] + H+ [cytosol] | several | - | - | -
ijo1366_T_ECOLI_1440_GLUABUTt7pp | glu-L [periplasm] + 4abut [cytosol] <-> L-Glutamate [cytosol] + 4abut [periplasm] | several | - | - | -
ijo1366_T_ECOLI_1442_ABUTt2pp | H+ [periplasm] + 4abut [periplasm] -> H+ [cytosol] + 4abut [cytosol] | several | - | - | -
ijo1366_T_ECOLI_1441_ABUTtex | 4abut [extracellular space] <-> 4abut [periplasm] | several | - | - | -
ijo1366_T_ECOLI_1375_NAt3_1p5pp | 3 H+ [periplasm] + 2 na1 [cytosol] -> 3 H+ [cytosol] + 2 na1 [periplasm] | several | - | - | -
ijo1366_T_ECOLI_1972_SERt4pp | ser-L [periplasm] + na1 [periplasm] -> L-Serine [cytosol] + na1 [cytosol] | several | - | - | -
ijo1366_T_ECOLI_1877_SERt2rpp | ser-L [periplasm] + H+ [periplasm] <-> L-Serine [cytosol] + H+ [cytosol] | several | - | - | -
ijo1366_T_ECOLI_1647_CAt6pp | Ca2+ [cytosol] + na1 [periplasm] <-> ca2 [periplasm] + na1 [cytosol] | several | - | - | -
ijo1366_T_ECOLI_1648_CA2tex | ca2 [extracellular space] <-> ca2 [periplasm] | several | - | - | -
ijo1366_T_ECOLI_1448_ACt4pp | ac [periplasm] + na1 [periplasm] -> Acetate [cytosol] + na1 [cytosol] | several | - | - | -
ijo1366_T_ECOLI_1447_ACt2rpp | ac [periplasm] + H+ [periplasm] <-> Acetate [cytosol] + H+ [cytosol] | several | - | - | -
ijo1366_T_ECOLI_1827_GLYCLTt4pp | glyclt [periplasm] + na1 [periplasm] -> glyclt [cytosol] + na1 [cytosol] | several | - | - | -
ijo1366_T_ECOLI_1826_GLYCLTt2rpp | H+ [periplasm] + glyclt [periplasm] <-> H+ [cytosol] + glyclt [cytosol] | several | - | - | -
ijo1366_T_ECOLI_1971_PROt4pp | pro-L [periplasm] + na1 [periplasm] -> L-Proline [cytosol] + na1 [cytosol] | several | - | - | -
ijo1366_T_ECOLI_1871_PROt2rpp | H+ [periplasm] + pro-L [periplasm] <-> H+ [cytosol] + L-Proline [cytosol] | several | - | - | -
ijo1366_T_ECOLI_1970_PPAt4pp | ppa [periplasm] + na1 [periplasm] -> ppa [cytosol] + na1 [cytosol] | several | - | - | -
ijo1366_T_ECOLI_1973_THRt4pp | thr-L [periplasm] + na1 [periplasm] -> L-Threonine [cytosol] + na1 [cytosol] | several | - | - | -
ijo1366_T_ECOLI_1880_THRt2pp | H+ [periplasm] + L-Threonine [cytosol] -> H+ [cytosol] + thr-L [periplasm] | several | - | - | -
ijo1366_T_ECOLI_1636_THRabcpp | H2O [cytosol] + ATP [cytosol] + thr-L [periplasm] -> ADP [cytosol] + Phosphate [cytosol] + H+ [cytosol] + L-Threonine [cytosol] | several | - | - | -
ijo1366_T_ECOLI_1881_THRt2rpp | H+ [periplasm] + thr-L [periplasm] <-> H+ [cytosol] + L-Threonine [cytosol] | several | - | - | -
ijo1366_T_ECOLI_2039_THRtex | thr-L [extracellular space] <-> thr-L [periplasm] | several | - | - | -
ijo1366_T_ECOLI_1918_INOSTt4pp | inost [periplasm] + na1 [periplasm] -> inost [cytosol] + na1 [cytosol] | several | - | - | -
ijo1366_T_ECOLI_1487_ALAt4pp | L-Alanine [periplasm] + na1 [periplasm] -> L-Alanine [cytosol] + na1 [cytosol] | several | - | - | -
ijo1366_ALAt2pp_copy2 | L-Alanine [periplasm] + H+ [periplasm] <-> L-Alanine [cytosol] + H+ [cytosol] | several | - | - | -
ijo1366_T_ECOLI_1806_GLCUR1Ptex | glcur1p [extracellular space] <-> glcur1p [periplasm] | several | - | - | -
ijo1366_T_ECOLI_1785_GALTtex | galt [extracellular space] <-> galt [periplasm] | several | - | - | -
ijo1366_T_ECOLI_1786_GALTptspp | Phosphoenolpyruvate [cytosol] + galt [periplasm] -> Pyruvate [cytosol] + galt1p [cytosol] | several | - | - | -
ijo1366_T_ECOLI_1772_G3PStex | g3ps [extracellular space] <-> g3ps [periplasm] | several | - | - | -
ijo1366_T_ECOLI_1563_G3PSabcpp | H2O [cytosol] + ATP [cytosol] + g3ps [periplasm] -> ADP [cytosol] + Phosphate [cytosol] + H+ [cytosol] + g3ps [cytosol] | several | - | - | -
T_ECOLI_254_DM_4HBA | 4hba [cytosol] -> 4hba [extracellular space] | several | - | - | -
ijo1366_T_ECOLI_1615_PG161abcpp | H2O [cytosol] + ATP [cytosol] + Phosphatidylglycerol (dihexadec-9-enoyl, n-C16:1) [cytosol] -> ADP [cytosol] + Phosphate [cytosol] + H+ [cytosol] + pg161 [periplasm] | several | - | - | -
ijo1366_T_ECOLI_1457_ACGAM1Ptex | acgam1p [extracellular space] <-> acgam1p [periplasm] | several | - | - | -
ijo1366_T_ECOLI_2074_Zn2tex | zn2 [extracellular space] <-> Zn2+ [periplasm] | several | - | - | -
ijo1366_T_ECOLI_1642_ZNabcpp | H2O [cytosol] + ATP [cytosol] + Zn2+ [periplasm] -> ADP [cytosol] + Phosphate [cytosol] + Zn2+ [cytosol] + H+ [cytosol] | several | - | - | -
ijo1366_T_ECOLI_1896_ZN2t3pp | Zn2+ [cytosol] + H+ [periplasm] -> Zn2+ [periplasm] + H+ [cytosol] | several | - | - | -
ijo1366_T_ECOLI_2075_ZN2tpp | Zn2+ [periplasm] -> Zn2+ [cytosol] | several | - | - | -
ijo1366_T_ECOLI_1641_ZN2abcpp | H2O [cytosol] + ATP [cytosol] + Zn2+ [cytosol] -> ADP [cytosol] + Phosphate [cytosol] + Zn2+ [periplasm] + H+ [cytosol] | several | - | - | -
ijo1366_T_ECOLI_1723_ETHAtex | etha [extracellular space] <-> etha [periplasm] | several | - | - | -
ijo1366_T_ECOLI_1724_ETHAt2pp | H+ [periplasm] + etha [periplasm] -> H+ [cytosol] + etha [cytosol] | several | - | - | -
ijo1366_T_ECOLI_1598_PA140abcpp | H2O [cytosol] + ATP [cytosol] + 1,2-ditetradecanoyl-sn-glycerol 3-phosphate [cytosol] -> ADP [cytosol] + Phosphate [cytosol] + H+ [cytosol] + pa140 [periplasm] | several | - | - | -
ijo1366_T_ECOLI_1414_2AGPG160tipp | 2agpg160 [periplasm] -> 2-Acyl-sn-glycero-3-phosphoglycerol (n-C16:0) [cytosol] | several | - | - | -
ijo1366_T_ECOLI_1455_ACGAtex | acgam [extracellular space] <-> acgam [periplasm] | several | - | - | -
ijo1366_T_ECOLI_1456_ACGAptspp | Phosphoenolpyruvate [cytosol] + acgam [periplasm] -> Pyruvate [cytosol] + acgam6p [cytosol] | several | - | - | -
ijo1366_T_ECOLI_1725_ETHSO3tex | ethso3 [extracellular space] <-> ethso3 [periplasm] | several | - | - | -
ijo1366_T_ECOLI_1550_ETHSO3abcpp | H2O [cytosol] + ATP [cytosol] + ethso3 [periplasm] -> ADP [cytosol] + Phosphate [cytosol] + H+ [cytosol] + Ethanesulfonate [cytosol] | several | - | - | -
ijo1366_T_ECOLI_1750_FORtex | for [extracellular space] <-> for [periplasm] | several | - | - | -
ECOLI_1752_FDH4pp_nottransport | for [periplasm] + 2 H+ [cytosol] + Q [cytosol] -> CO2 [cytosol] + H+ [periplasm] + QH2 [cytosol] | several | - | - | -
ijo1366_ECOLI_1987_NO3R1bpp_nottransport | Nitrate [periplasm] + QH2 [cytosol] -> H2O [periplasm] + Nitrite [periplasm] + Q [cytosol] | several | - | - | -
ijo1366_T_ECOLI_1366_NTRIR4pp | 2 H+ [periplasm] + Nitrite [periplasm] + 3 Menaquinol [cytosol] -> 2 H2O [periplasm] + 3 mql7 [cytosol] + nh4 [periplasm] | several | - | - | -
ijo1366_T_ECOLI_1360_HYD2pp | 2 H+ [cytosol] + H2 [cytosol] + mql7 [cytosol] -> 2 H+ [periplasm] + Menaquinol [cytosol] | several | - | - | -
ijo1366_ECOLI_1709_DMSOR1pp_nottransport | Menaquinol [cytosol] + DMSO [periplasm] -> H2O [periplasm] + Methyl sulfide [periplasm] + mql7 [cytosol] | several | - | - | -
ijo1366_T_ECOLI_1707_DMStex | dms [extracellular space] <-> Methyl sulfide [periplasm] | several | - | - | -
ijo1366_T_ECOLI_1379_NADH17pp | NADH [cytosol] + 4 H+ [cytosol] + mql7 [cytosol] -> NAD [cytosol] + 3 H+ [periplasm] + Menaquinol [cytosol] | several | - | - | -
ijo1366_ECOLI_1963_NO3R2bpp_nottransport | Nitrate [periplasm] + Menaquinol [cytosol] -> H2O [periplasm] + Nitrite [periplasm] + mql7 [cytosol] | several | - | - | -
ijo1366_T_ECOLI_1866_NO2t2rpp | H+ [periplasm] + Nitrite [periplasm] <-> H+ [cytosol] + no2 [cytosol] | several | - | - | -
ijo1366_T_ECOLI_1984_NO3t7pp | no2 [cytosol] + Nitrate [periplasm] -> Nitrite [periplasm] + no3 [cytosol] | several | - | - | -
ijo1366_T_ECOLI_1371_NTRIR3pp | 2 H+ [periplasm] + Nitrite [periplasm] + 3 QH2 [cytosol] -> 2 H2O [periplasm] + 3 Q [cytosol] + nh4 [periplasm] | several | - | - | -
ijo1366_ECOLI_1798_GLCDpp_nottransport | H2O [periplasm] + glc-D [periplasm] + Q [cytosol] -> H+ [periplasm] + glcn [periplasm] + QH2 [cytosol] | several | - | - | -
ijo1366_T_ECOLI_1378_CYTBO3_4pp | 0.5 O2 [cytosol] + 4 H+ [cytosol] + QH2 [cytosol] -> H2O [cytosol] + 4 H+ [periplasm] + Q [cytosol] | several | - | - | -
ijo1366_T_ECOLI_1380_NADH16pp | NADH [cytosol] + 4 H+ [cytosol] + Q [cytosol] -> NAD [cytosol] + 3 H+ [periplasm] + QH2 [cytosol] | several | - | - | -
ijo1366_T_ECOLI_1365_NO3R1pp | 2 H+ [cytosol] + no3 [cytosol] + QH2 [cytosol] -> H2O [cytosol] + 2 H+ [periplasm] + no2 [cytosol] + Q [cytosol] | several | - | - | -
ijo1366_T_ECOLI_1361_HYD1pp | 2 H+ [cytosol] + H2 [cytosol] + Q [cytosol] -> 2 H+ [periplasm] + QH2 [cytosol] | several | - | - | -
ijo1366_T_ECOLI_1359_CYTBDpp | 0.5 O2 [cytosol] + 2 H+ [cytosol] + QH2 [cytosol] -> H2O [cytosol] + 2 H+ [periplasm] + Q [cytosol] | several | - | - | -
Formate dehydrogenase (quinone-8) (periplasm) | for [periplasm] + 2 H+ [cytosol] + Q [cytosol] -> co2 [periplasm] + H+ [periplasm] + QH2 [cytosol] | several | - | - | -
ijo1366_T_ECOLI_1985_NO2tex | no2 [extracellular space] <-> Nitrite [periplasm] | several | - | - | -
ijo1366_T_ECOLI_1364_NO3R2pp | 2 H+ [cytosol] + no3 [cytosol] + Menaquinol [cytosol] -> H2O [cytosol] + 2 H+ [periplasm] + no2 [cytosol] + mql7 [cytosol] | several | - | - | -
ECOLI_1751_FDH5pp_nottransport | for [periplasm] + 2 H+ [cytosol] + mql7 [cytosol] -> CO2 [cytosol] + H+ [periplasm] + Menaquinol [cytosol] | several | - | - | -
ijo1366_T_ECOLI_1363_CYTBD2pp | 0.5 O2 [cytosol] + 2 H+ [cytosol] + Menaquinol [cytosol] -> H2O [cytosol] + 2 H+ [periplasm] + mql7 [cytosol] | several | - | - | -
Formate Dehydrogenase (menaquinone-8) (periplasm) | for [periplasm] + 2 H+ [cytosol] + mql7 [cytosol] -> co2 [periplasm] + H+ [periplasm] + Menaquinol [cytosol] | several | - | - | -
ijo1366_ECOLI_1863_TMAOR1pp_nottransport | H+ [periplasm] + tmao [periplasm] + Menaquinol [cytosol] -> H2O [periplasm] + tma [periplasm] + mql7 [cytosol] | several | - | - | -
ijo1366_T_ECOLI_2043_TMAtex | tma [extracellular space] <-> tma [periplasm] | several | - | - | -
ijo1366_T_ECOLI_1753_FORt2pp | for [periplasm] + H+ [periplasm] -> for [cytosol] + H+ [cytosol] | several | - | - | -
ijo1366_T_ECOLI_1749_FORtppi | for [cytosol] -> for [periplasm] | several | - | - | -
ijo1366_T_ECOLI_1823_GLYC3Ptex | glyc3p [extracellular space] <-> glyc3p [periplasm] | several | - | - | -
ijo1366_T_ECOLI_1569_GLYC3Pabcpp | H2O [cytosol] + ATP [cytosol] + glyc3p [periplasm] -> ADP [cytosol] + Phosphate [cytosol] + H+ [cytosol] + Glycerol-3-phosphate [cytosol] | several | - | - | -
ijo1366_T_ECOLI_1824_GLYC3Pt6pp | Phosphate [cytosol] + glyc3p [periplasm] -> Phosphate [periplasm] + Glycerol-3-phosphate [cytosol] | several | - | - | -
ijo1366_T_ECOLI_1976_NH4tex | nh4 [extracellular space] <-> nh4 [periplasm] | several | - | - | -
ijo1366_T_ECOLI_1730_FALDtex | fald [extracellular space] <-> fald [periplasm] | several | - | - | -
ijo1366_T_ECOLI_1731_FALDtpp | fald [periplasm] <-> Formaldehyde [cytosol] | several | - | - | -
ijo1366_T_ECOLI_2016_PSERtex | pser-L [extracellular space] <-> pser-L [periplasm] | several | - | - | -
ijo1366_T_ECOLI_1936_MALtex | mal-L [extracellular space] <-> mal-L [periplasm] | several | - | - | -
ijo1366_T_ECOLI_1376_MALt2_3pp | 3 H+ [periplasm] + mal-L [periplasm] -> 3 H+ [cytosol] + L-Malate [cytosol] | several | - | - | -
L-malate transport out via proton antiport (periplasm) | H+ [periplasm] + L-Malate [cytosol] -> H+ [cytosol] + mal-L [periplasm] | several | - | - | -
ijo1366_T_ECOLI_1368_MALt2_2pp | 2 H+ [periplasm] + mal-L [periplasm] -> 2 H+ [cytosol] + L-Malate [cytosol] | several | - | - | -
ijo1366_T_ECOLI_1650_CBL1tonex | H+ [periplasm] + cbl1 [extracellular space] -> H+ [cytosol] + cbl1 [periplasm] | several | - | - | -
ijo1366_T_ECOLI_1525_CBL1abcpp | H2O [cytosol] + ATP [cytosol] + cbl1 [periplasm] -> ADP [cytosol] + Phosphate [cytosol] + H+ [cytosol] + cbl1 [cytosol] | several | - | - | -
ijo1366_T_ECOLI_1687_CYStex | cys-L [extracellular space] <-> cys-L [periplasm] | several | - | - | -
ijo1366_T_ECOLI_1549_CYSabcpp | H2O [cytosol] + ATP [cytosol] + cys-L [periplasm] -> ADP [cytosol] + Phosphate [cytosol] + H+ [cytosol] + L-Cysteine [cytosol] | several | - | - | -
ijo1366_T_ECOLI_1548_CYSabc2pp | H2O [cytosol] + ATP [cytosol] + L-Cysteine [cytosol] -> ADP [cytosol] + Phosphate [cytosol] + H+ [cytosol] + cys-L [periplasm] | several | - | - | -
ijo1366_T_ECOLI_1686_CYStpp | L-Cysteine [cytosol] -> cys-L [periplasm] | several | - | - | -
T_ECOLI_1739_FE3HOXUtex | H+ [periplasm] + fe3hox-un [cytosol] -> H+ [cytosol] + fe3hox-un [periplasm] | several | - | - | -
T_ECOLI_1740_FE3HOXUtpp | H+ [periplasm] + fe3hox-un [periplasm] -> H+ [cytosol] + fe3hox-un [extracellular space] | several | - | - | -
Fe(III)hydroxamate unloaded secretion (extracellular) | H+ [periplasm] + fe3hox-un [periplasm] -> H+ [cytosol] + fe3hox-un [extracellular space] | several | - | - | -
ijo1366_T_ECOLI_1779_GALCTtex | galct-D [extracellular space] <-> galct-D [periplasm] | several | - | - | -
ijo1366_T_ECOLI_1780_GALCTt2rpp | H+ [periplasm] + galct-D [periplasm] <-> H+ [cytosol] + galct-D [cytosol] | several | - | - | -
ijo1366_T_ECOLI_1685_CYSDtex | cys-D [extracellular space] <-> D-Cysteine [periplasm] | several | - | - | -
ijo1366_T_ECOLI_1547_CYSDabcpp | H2O [cytosol] + ATP [cytosol] + D-Cysteine [periplasm] -> ADP [cytosol] + Phosphate [cytosol] + H+ [cytosol] + D-Cysteine [cytosol] | several | - | - | -
ijo1366_T_ECOLI_1828_GMPtex | gmp [extracellular space] <-> gmp [periplasm] | several | - | - | -
ijo1366_T_ECOLI_1775_GALBDtex | gal-bD [extracellular space] <-> gal-bD [periplasm] | several | - | - | -
ijo1366_T_ECOLI_1604_PE120abcpp | H2O [cytosol] + ATP [cytosol] + Phosphatidylethanolamine (didodecanoyl, n-C12:0) [cytosol] -> ADP [cytosol] + Phosphate [cytosol] + H+ [cytosol] + pe120 [periplasm] | several | - | - | -
ijo1366_T_ECOLI_1662_CO2tpp | co2 [periplasm] <-> CO2 [cytosol] | several | - | - | -
ijo1366_T_ECOLI_2070_XMPtex | xmp [extracellular space] <-> xmp [periplasm] | several | - | - | -
ijo1366_T_ECOLI_1387_12DGR181tipp | 12dgr181 [periplasm] -> 1,2-Diacyl-sn-glycerol (dioctadec-11-enoyl, n-C18:1) [cytosol] | several | - | - | -
ijo1366_T_ECOLI_1425_2AGPA161tipp | 2hdec9eg3p [periplasm] -> 2-hexadec-9-enoyl-sn-glycerol 3-phosphate [cytosol] | several | - | - | -
ijo1366_T_ECOLI_2018_PYRtex | Pyruvate [extracellular space] <-> pyr [periplasm] | several | - | - | -
ijo1366_T_ECOLI_2046_TRPtex | trp-L [extracellular space] <-> trp-L [periplasm] | several | - | - | -
ijo1366_T_ECOLI_1885_TRPt2rpp | trp-L [periplasm] + H+ [periplasm] <-> L-Tryptophan [cytosol] + H+ [cytosol] | several | - | - | -
ijo1366_T_ECOLI_2015_PSCLYStex | psclys [extracellular space] <-> psclys [periplasm] | several | - | - | -
ijo1366_T_ECOLI_1872_PSCLYSt2pp | H+ [periplasm] + psclys [periplasm] -> H+ [cytosol] + Psicoselysine [cytosol] | several | - | - | -
ijo1366_T_ECOLI_1413_2AGPG141tipp | 2agpg141 [periplasm] -> 2-Acyl-sn-glycero-3-phosphoglycerol (n-C14:1) [cytosol] | several | - | - | -
ijo1366_ECOLI_1497_AGM3Pt2pp_nottransport | H+ [periplasm] + anhgm3p [periplasm] -> H+ [cytosol] + N-Acetyl-D-glucosamine(anhydrous)N-Acetylmuramyl-tripeptide [cytosol] | several | - | - | -
ijo1366_T_ECOLI_1390_12PPDStex | 12ppd-S [extracellular space] <-> 12ppd-S [periplasm] | several | - | - | -
ijo1366_T_ECOLI_1391_12PPDStpp | 12ppd-S [periplasm] <-> 12ppd-S [cytosol] | several | - | - | -
ijo1366_T_ECOLI_2023_DSERtex | ser-D [extracellular space] <-> ser-D [periplasm] | several | - | - | -
ijo1366_T_ECOLI_1876_DSERt2pp | H+ [periplasm] + ser-D [periplasm] -> H+ [cytosol] + ser-D [cytosol] | several | - | - | -
ijo1366_T_ECOLI_1622_PGP161abcpp | H2O [cytosol] + ATP [cytosol] + Phosphatidylglycerophosphate (dihexadec-9-enoyl, n-C16:1) [cytosol] -> ADP [cytosol] + Phosphate [cytosol] + H+ [cytosol] + pgp161 [periplasm] | several | - | - | -
ijo1366_T_ECOLI_1776_GALtex | gal [extracellular space] <-> gal [periplasm] | several | - | - | -
ijo1366_T_ECOLI_1564_GALabcpp | H2O [cytosol] + ATP [cytosol] + gal [periplasm] -> ADP [cytosol] + Phosphate [cytosol] + H+ [cytosol] + gal [cytosol] | several | - | - | -
ijo1366_T_ECOLI_1777_GALt2pp | H+ [periplasm] + gal [periplasm] -> H+ [cytosol] + gal [cytosol] | several | - | - | -
ijo1366_T_ECOLI_1433_3CMPtex | 3'-CMP [extracellular space] <-> 3cmp [periplasm] | several | - | - | -
ijo1366_T_ECOLI_1655_CHLtex | chol [extracellular space] <-> chol [periplasm] | several | - | - | -
ijo1366_T_ECOLI_1528_CHLabcpp | H2O [cytosol] + ATP [cytosol] + chol [periplasm] -> ADP [cytosol] + Phosphate [cytosol] + H+ [cytosol] + chol [cytosol] | several | - | - | -
ijo1366_T_ECOLI_1656_CHLt2pp | H+ [periplasm] + chol [periplasm] -> H+ [cytosol] + chol [cytosol] | several | - | - | -
ijo1366_T_ECOLI_1927_4PEPTtex | LalaDgluMdapDala [extracellular space] <-> LalaDgluMdapDala [periplasm] | several | - | - | -
ijo1366_ECOLI_1928_4PEPTabcpp_nottransport | H2O [cytosol] + ATP [cytosol] + LalaDgluMdapDala [periplasm] -> ADP [cytosol] + Phosphate [cytosol] + H+ [cytosol] + L-alanine-D-glutamate-meso-2,6-diaminoheptanedioate-D-alanine [cytosol] | several | - | - | -
ijo1366_T_ECOLI_1453_ACGALtex | acgal [extracellular space] <-> acgal [periplasm] | several | - | - | -
ijo1366_T_ECOLI_1978_NI2tex | ni2 [extracellular space] <-> ni2 [periplasm] | several | - | - | -
ijo1366_T_ECOLI_1595_NI2uabcpp | H2O [cytosol] + ATP [cytosol] + ni2 [periplasm] -> ADP [cytosol] + Phosphate [cytosol] + H+ [cytosol] + ni2 [cytosol] | several | - | - | -
ijo1366_T_ECOLI_1594_NI2abcpp | H2O [cytosol] + ATP [cytosol] + ni2 [cytosol] -> ADP [cytosol] + Phosphate [cytosol] + H+ [cytosol] + ni2 [periplasm] | several | - | - | -
ijo1366_T_ECOLI_1979_NI2tpp | ni2 [periplasm] -> ni2 [cytosol] | several | - | - | -
ijo1366_T_ECOLI_1865_NI2t3pp | H+ [periplasm] + ni2 [cytosol] -> H+ [cytosol] + ni2 [periplasm] | several | - | - | -
ijo1366_T_ECOLI_1726_ETOHtex | etoh [extracellular space] <-> etoh [periplasm] | several | - | - | -
T_ECOLI_1727_ETOHt2rpp | H+ [periplasm] + etoh [periplasm] <-> H+ [cytosol] + etoh [cytosol] | several | - | - | -
Ethanol reversible transport via diffusion (periplasm) | etoh [periplasm] <-> etoh [cytosol] | several | - | - | -
ijo1366_T_ECOLI_1398_23CGMPtex | 23cgmp [extracellular space] <-> 23cgmp [periplasm] | several | - | - | -
ijo1366_T_ECOLI_1597_PA120abcpp | H2O [cytosol] + ATP [cytosol] + 1,2-didodecanoyl-sn-glycerol 3-phosphate [cytosol] -> ADP [cytosol] + Phosphate [cytosol] + H+ [cytosol] + pa120 [periplasm] | several | - | - | -
T_ECOLI_1115_DM_OXAM | oxam [cytosol] -> oxam [extracellular space] | several | - | - | -
ijo1366_T_ECOLI_1612_PG140abcpp | H2O [cytosol] + ATP [cytosol] + Phosphatidylglycerol (ditetradecanoyl, n-C14:0) [cytosol] -> ADP [cytosol] + Phosphate [cytosol] + H+ [cytosol] + pg140 [periplasm] | several | - | - | -
ijo1366_T_ECOLI_1458_ACMANAtex | acmana [extracellular space] <-> acmana [periplasm] | several | - | - | -
ijo1366_T_ECOLI_1459_ACMANAptspp | Phosphoenolpyruvate [cytosol] + acmana [periplasm] -> Pyruvate [cytosol] + acmanap [cytosol] | several | - | - | -
ijo1366_T_ECOLI_1419_DDGLCNtex | 2ddglcn [extracellular space] <-> 2ddglcn [periplasm] | several | - | - | -
ijo1366_T_ECOLI_1420_DDGLCNt2rpp | H+ [periplasm] + 2ddglcn [periplasm] <-> H+ [cytosol] + 2ddglcn [cytosol] | several | - | - | -
ijo1366_T_ECOLI_1773_G6Ptex | g6p [extracellular space] <-> g6p [periplasm] | several | - | - | -
ijo1366_T_ECOLI_1774_G6Pt6_2pp | 2 Phosphate [cytosol] + g6p [periplasm] -> 2 Phosphate [periplasm] + D-glucose-6-phosphate [cytosol] | several | - | - | -
ijo1366_T_ECOLI_1617_PG181abcpp | H2O [cytosol] + ATP [cytosol] + Phosphatidylglycerol (dioctadec-11-enoyl, n-C18:1) [cytosol] -> ADP [cytosol] + Phosphate [cytosol] + H+ [cytosol] + pg181 [periplasm] | several | - | - | -
ijo1366_T_ECOLI_1990_O2tex | o2 [extracellular space] <-> O2 [periplasm] | several | - | - | -
ijo1366_T_ECOLI_1682_CYANtex | cyan [extracellular space] <-> cyan [periplasm] | several | - | - | -
ijo1366_T_ECOLI_1911_HYXNtex | hxan [extracellular space] <-> hxan [periplasm] | several | - | - | -
ijo1366_T_ECOLI_1912_HYXNtpp | hxan [periplasm] <-> HYXN [cytosol] | several | - | - | -
ijo1366_T_ECOLI_1451_ACALDtex | Acetaldehyde [extracellular space] <-> acald [periplasm] | several | - | - | -
ijo1366_T_ECOLI_1452_ACALDtpp | acald [periplasm] <-> Acetaldehyde [cytosol] | several | - | - | -
ijo1366_T_ECOLI_1606_PE141abcpp | H2O [cytosol] + ATP [cytosol] + Phosphatidylethanolamine (ditetradec-7-enoyl, n-C14:1) [cytosol] -> ADP [cytosol] + Phosphate [cytosol] + H+ [cytosol] + pe141 [periplasm] | several | - | - | -
ijo1366_T_ECOLI_1683_CYNTtex | cynt [extracellular space] <-> cynt [periplasm] | several | - | - | -
ijo1366_T_ECOLI_1684_CYNTt2pp | H+ [periplasm] + cynt [periplasm] -> H+ [cytosol] + cynt [cytosol] | several | - | - | -
ijo1366_T_ECOLI_1437_HPPPNtex | 3hpppn [extracellular space] <-> 3hpppn [periplasm] | several | - | - | -
ijo1366_T_ECOLI_1438_HPPPNt2rpp | 3hpppn [periplasm] + H+ [periplasm] <-> 3-(3-hydroxy-phenyl)propionate [cytosol] + H+ [cytosol] | several | - | - | -
ijo1366_T_ECOLI_1841_HOMt2pp | H+ [periplasm] + hom-L [cytosol] -> H+ [cytosol] + hom-L [periplasm] | several | - | - | -
ijo1366_T_ECOLI_1909_HOMtex | hom-L [extracellular space] <-> hom-L [periplasm] | several | - | - | -
ijo1366_T_ECOLI_1757_FRULYStex | frulys [extracellular space] <-> frulys [periplasm] | several | - | - | -
ijo1366_T_ECOLI_1758_FRULYSt2pp | H+ [periplasm] + frulys [periplasm] -> H+ [cytosol] + Fructoselysine [cytosol] | several | - | - | -
ijo1366_T_ECOLI_1787_GALURtex | galur [extracellular space] <-> galur [periplasm] | several | - | - | -
ijo1366_T_ECOLI_1788_GALURt2rpp | H+ [periplasm] + galur [periplasm] <-> H+ [cytosol] + galur [cytosol] | several | - | - | -
ijo1366_T_ECOLI_1789_GAMtex | gam [extracellular space] <-> gam [periplasm] | several | - | - | -
ijo1366_T_ECOLI_1790_GAMptspp | Phosphoenolpyruvate [cytosol] + gam [periplasm] -> Pyruvate [cytosol] + gam6p [cytosol] | several | - | - | -
ijo1366_T_ECOLI_1804_GLCURtex | Glucuronate [extracellular space] <-> glcur [periplasm] | several | - | - | -
ijo1366_T_ECOLI_1805_GLCURt2rpp | H+ [periplasm] + glcur [periplasm] <-> H+ [cytosol] + glcur [cytosol] | several | - | - | -
ijo1366_T_ECOLI_2028_SO3tex | so3 [extracellular space] <-> so3 [periplasm] | several | - | - | -
ijo1366_T_ECOLI_1908_HIStex | his-L [extracellular space] <-> his-L [periplasm] | several | - | - | -
ijo1366_T_ECOLI_1840_HISt2rpp | H+ [periplasm] + his-L [periplasm] <-> H+ [cytosol] + L-Histidine [cytosol] | several | - | - | -
ijo1366_T_ECOLI_1573_HISabcpp | H2O [cytosol] + ATP [cytosol] + his-L [periplasm] -> ADP [cytosol] + Phosphate [cytosol] + H+ [cytosol] + L-Histidine [cytosol] | several | - | - | -
ijo1366_T_ECOLI_1626_PIuabcpp | H2O [cytosol] + ATP [cytosol] + Phosphate [periplasm] -> ADP [cytosol] + 2 Phosphate [cytosol] + H+ [cytosol] | several | - | - | -
ijo1366_T_ECOLI_1680_CU2tex | cu2 [extracellular space] <-> cu2 [periplasm] | several | - | - | -
ijo1366_T_ECOLI_1681_CU2tpp | cu2 [periplasm] -> cu2 [cytosol] | several | - | - | -
ijo1366_T_ECOLI_1546_CU2abcpp | H2O [cytosol] + ATP [cytosol] + cu2 [cytosol] -> ADP [cytosol] + Phosphate [cytosol] + H+ [cytosol] + cu2 [periplasm] | several | - | - | -
ijo1366_T_ECOLI_1811_GLYtex | gly [extracellular space] <-> gly [periplasm] | several | - | - | -
ijo1366_T_ECOLI_1812_GLYt2pp | gly [periplasm] + H+ [periplasm] -> Glycine [cytosol] + H+ [cytosol] | several | - | - | -
ijo1366_T_ECOLI_2071_XTSNtex | xtsn [extracellular space] <-> xtsn [periplasm] | several | - | - | -
ijo1366_T_ECOLI_1893_XTSNt2rpp | H+ [periplasm] + xtsn [periplasm] <-> H+ [cytosol] + xtsn [cytosol] | several | - | - | -
ijo1366_T_ECOLI_2067_VALtex | val-L [extracellular space] <-> L-Valine [periplasm] | several | - | - | -
ijo1366_T_ECOLI_1891_VALt2rpp | H+ [periplasm] + L-Valine [periplasm] <-> H+ [cytosol] + L-Valine [cytosol] | several | - | - | -
ijo1366_T_ECOLI_1639_VALabcpp | H2O [cytosol] + ATP [cytosol] + L-Valine [periplasm] -> ADP [cytosol] + Phosphate [cytosol] + H+ [cytosol] + L-Valine [cytosol] | several | - | - | -
ijo1366_T_ECOLI_1910_HXAtex | hxa [extracellular space] <-> hxa [periplasm] | several | - | - | -
ijo1366_ECOLI_1533_FACOAL60t2pp_nottransport | ATP [cytosol] + CoA [cytosol] + H+ [periplasm] + hxa [periplasm] -> PPi [cytosol] + AMP [cytosol] + H+ [cytosol] + hxcoa [cytosol] | several | - | - | -
ijo1366_T_ECOLI_1842_HEXt2rpp | H+ [periplasm] + hxa [periplasm] <-> H+ [cytosol] + hxa [cytosol] | several | - | - | -
ijo1366_T_ECOLI_1406_2AGPE141tipp | 2agpe141 [periplasm] -> 2-Acyl-sn-glycero-3-phosphoethanolamine (n-C14:1) [cytosol] | several | - | - | -
ijo1366_T_ECOLI_1625_PHEMEabcpp | H2O [cytosol] + ATP [cytosol] + Heme [cytosol] -> ADP [cytosol] + Phosphate [cytosol] + pheme [periplasm] + H+ [cytosol] | several | - | - | -
ijo1366_T_ECOLI_2005_PHEMEtiex | pheme [periplasm] -> pheme [extracellular space] | several | - | - | -
ijo1366_T_ECOLI_1400_23DAPPAtex | 23dappa [extracellular space] <-> 23dappa [periplasm] | several | - | - | -
ijo1366_T_ECOLI_1401_23DAPPAt2pp | H+ [periplasm] + 23dappa [periplasm] -> H+ [cytosol] + 2,3-Diaminopropionate [cytosol] | several | - | - | -